Cardiolipin Biosynthesis CL(a-13:0/a-21:0/18:2(9Z,11Z)/i-21:0) (SMP0044626, PW045530)

Organism: Homo sapiens
Category: Disease

Summary
Cardiolipin (CL) is an important component of the inner mitochondrial membrane where it constitutes about 20% of the total lipid composition. It is essential for the optimal function of numerous enzymes that are involved in mitochondrial energy metabolism. (Wikipedia) Cardiolipin biosynthesis occurs mainly in the mitochondria, but there also exists an alternative synthesis route for CDP-diacylglycerol that takes place in the endoplasmic reticulum. This second route may supplement this pathway. All membrane-localized enzymes are coloured dark green in the image. First, dihydroxyacetone phosphate (or glycerone phosphate) from glycolysis is used by the cytosolic enzyme glycerol-3-phosphate dehydrogenase [NAD(+)] to synthesize sn-glycerol 3-phosphate. Second, the mitochondrial outer membrane enzyme glycerol-3-phosphate acyltransferase esterifies an acyl-group to the sn-1 position of sn-glycerol 3-phosphate to form 1-acyl-sn-glycerol 3-phosphate (lysophosphatidic acid or LPA). Third, the enzyme 1-acyl-sn-glycerol-3-phosphate acyltransferase converts LPA into phosphatidic acid (PA or 1,2-diacyl-sn-glycerol 3-phosphate) by esterifying an acyl-group to the sn-2 position of the glycerol backbone. PA is then transferred to the inner mitochondrial membrane to continue cardiolipin synthesis. Fourth, magnesium-dependent phosphatidate cytidylyltransferase catalyzes the conversion of PA into CDP-diacylglycerol. Fifth, CDP-diacylglycerol--glycerol-3-phosphate 3-phosphatidyltransferase synthesizes phosphatidylglycerophosphate (PGP). Sixth, phosphatidylglycerophosphatase and protein-tyrosine phosphatase dephosphorylates PGP to form phosphatidylglycerol (PG). Last, cardiolipin synthase catalyzes the synthesis of cardiolipin by transferring a phosphatidyl group from a second CDP-diacylglycerol to PG. It requires a divalent metal cation cofactor. Newly synthesized cardiolipins undergo remodeling, a process carried out by the enzyme tafazzin. A mutated tafazzin gene disrupts this post-synthetic remodeling and causes Barth syndrome (BTHS), an X-linked human disease (PMID: 16973164). BTHS patients seem to lack acyl specificity and consequently, many potential cardiolipin species can exist (PMID: 16226238).

Proteins
Phosphatidate cytidylyltransferase 2 (CDS2, O95674); Cardiolipin synthase (CRLS1, Q9UJA2); CDP-diacylglycerol--glycerol-3-phosphate 3-phosphatidyltransferase, mitochondrial (PGS1, Q32NB8); Glycerol-3-phosphate acyltransferase 1, mitochondrial (GPAM, Q9HCL2); Glycerol-3-phosphate dehydrogenase [NAD(+)], cytoplasmic (GPD1, P21695); Phosphatidylglycerophosphatase and protein-tyrosine phosphatase 1 (PTPMT1, Q8WUK0); 1-acyl-sn-glycerol-3-phosphate acyltransferase epsilon (AGPAT5, Q9NUQ2)

Metabolites
Anteisoheneicosanoyl-CoA; Anteisotridecanoyl-CoA; CDP-DG(18:2(9Z,11Z)/i-21:0); CDP-DG(a-13:0/a-21:0); CL(a-13:0/a-21:0/18:2(9Z,11Z)/i-21:0); Coenzyme A; Cytidine monophosphate; Cytidine triphosphate; Dihydroxyacetone phosphate; Glycerol 3-phosphate; Hydrogen Ion; LPA(a-13:0/0:0); NAD; NADH; PA(a-13:0/a-21:0); PG(a-13:0/a-21:0); PGP(a-13:0/a-21:0); Phosphate; Pyrophosphate; Water

Steps
1. NADH + Dihydroxyacetone phosphate + Hydrogen Ion => NAD + Glycerol 3-phosphate; enzyme: Glycerol-3-phosphate dehydrogenase [NAD(+)], cytoplasmic (GPD1)
2. Anteisotridecanoyl-CoA + Glycerol 3-phosphate => Coenzyme A + LPA(a-13:0/0:0); enzyme: Glycerol-3-phosphate acyltransferase 1, mitochondrial (GPAM)
3. Anteisoheneicosanoyl-CoA + LPA(a-13:0/0:0) => Coenzyme A + PA(a-13:0/a-21:0); enzyme: 1-acyl-sn-glycerol-3-phosphate acyltransferase epsilon (AGPAT5)
4. Cytidine triphosphate + PA(a-13:0/a-21:0) => CDP-DG(a-13:0/a-21:0) + Pyrophosphate; enzyme: Phosphatidate cytidylyltransferase 2 (CDS2); EC 2.7.7.41
5. CDP-DG(a-13:0/a-21:0) + Glycerol 3-phosphate => Cytidine monophosphate + PGP(a-13:0/a-21:0); enzyme: CDP-diacylglycerol--glycerol-3-phosphate 3-phosphatidyltransferase, mitochondrial (PGS1); EC 2.7.8.5
6. PGP(a-13:0/a-21:0) + Water => PG(a-13:0/a-21:0) + Phosphate; enzyme: Phosphatidylglycerophosphatase and protein-tyrosine phosphatase 1 (PTPMT1)
7. PG(a-13:0/a-21:0) + CDP-DG(18:2(9Z,11Z)/i-21:0) => Cytidine monophosphate + CL(a-13:0/a-21:0/18:2(9Z,11Z)/i-21:0); enzyme: Cardiolipin synthase (CRLS1)

Linked pathways
Glycolysis via Dihydroxyacetone phosphate

References
PMID 16678169, PMID 21173190, PMID 22409430, PMID 18238778, PMID 16460752, PMID 24549054, PMID 7772607, PMID 14702039, PMID 17974005